Amino sugar and nucleotide sugar metabolism in Fibrobacter succinogenes subsp. succinogenes S85
Subsystem of KBase model GCF_000146505.1, a genome-scale metabolic model of Fibrobacter succinogenes subsp. succinogenes S85. It holds 9 reactions and 15 genes.
The model file names no subsystems; reactions are grouped by the subsystem or pathway that their identifiers have in BiGG, VMH, KEGG or MetaCyc, so a group may be only a fragment of its pathway.

1. UDP-N-acetylmuramate:NADP+ oxidoreductase, EC 1.1.1.158, 1.3.1.98
   NADP + UDP-MurNAc ⇌ NADPH + H+ + UDP-N-acetylglucosamine enolpyruvate  (cytosol)
   Genes: FSU_RS03350

2. Phosphoenolpyruvate:UDP-N-acetyl-D-glucosamine 1-carboxyvinyl-transferase, EC 2.5.1.7
   UDP-N-acetylglucosamine + Phosphoenolpyruvate ⇌ Phosphate + UDP-N-acetylglucosamine enolpyruvate  (cytosol)
   Genes: FSU_RS02855

3. chitobiose N-acetylglucosaminohydrolase, EC 3.2.1.52
   H2O + Chitobiose → 2 N-Acetyl-D-glucosamine  (cytosol)
   Genes: FSU_RS11905 and FSU_RS11900 and FSU_RS10685

4. D-Glucosamine 1-phosphate 1,6-phosphomutase, EC 5.4.2.10
   D-Glucosamine1-phosphate ⇌ D-Glucosamine phosphate  (cytosol)
   Genes: FSU_RS03665 and FSU_RS09775

5. Acetyl-CoA:D-glucosamine-1-phosphate N-acetyltransferase, EC 2.3.1.157
   Acetyl-CoA + D-Glucosamine1-phosphate → CoA + H+ + N-Acetyl-D-glucosamine1-phosphate  (cytosol)

6. UTP:N-acetyl-alpha-D-glucosamine-1-phosphate uridylyltransferase, EC 2.7.7.23
   UTP + N-Acetyl-D-glucosamine1-phosphate ⇌ PPi + UDP-N-acetylglucosamine  (cytosol)
   Genes: FSU_RS03065

7. UDP-N-acetyl-D-glucosamine 2-epimerase, EC 3.2.1.183, 5.1.3.14
   H2O + UDP-N-acetylglucosamine → UDP + N-Acetyl-D-mannosamine  (cytosol)
   Genes: FSU_RS15510 and FSU_RS15440

8. UDP-N-acetyl-D-glucosamine 4-epimerase, EC 5.1.3.2, 5.1.3.7
   UDP-N-acetylglucosamine ⇌ UDP-N-acetyl-D-galactosamine  (cytosol)
   Genes: FSU_RS13580 and FSU_RS15460 and FSU_RS06860 and FSU_RS14835 and FSU_RS02130

9. UDP-N-acetyl-D-glucosamine 2-epimerase, EC 5.1.3.14
   UDP-N-acetylglucosamine ⇌ UDP-N-acetyl-D-mannosamine  (cytosol)
   Genes: FSU_RS15510 and FSU_RS15440

Genes: FSU_RS15510, FSU_RS15440, FSU_RS13580, FSU_RS15460, FSU_RS06860, FSU_RS14835, FSU_RS02130, FSU_RS03350, FSU_RS02855, FSU_RS11905, FSU_RS11900, FSU_RS10685, FSU_RS03665, FSU_RS09775, FSU_RS03065